Fatty acid synthesis in Clostridioides difficile CD196
Subsystem of CD196 (qBioTurin/EpiCell_CDifficile), a genome-scale metabolic model of Clostridioides difficile CD196. It holds 97 reactions and 8 genes.

reaction | equation | compartment | EC | gene rule | PMID
3OAS100: 3-oxoacyl-[acyl-carrier-protein] synthase (n-C10:0) | H+ + Malonyl-[acyl-carrier protein] + Octanoyl-ACP (n-C8:0ACP) => acyl carrier protein + 3-Oxodecanoyl-[acyl-carrier protein] + CO2 | cytosol | 2.3.1.86 | 645462.11.peg.1089 and 645462.11.peg.1095 | -
3OAR100: 3-oxoacyl-[acyl-carrier-protein] reductase (n-C10:0) | H+ + NADPH + 3-Oxodecanoyl-[acyl-carrier protein] <=> NADP+ + (R)-3-Hydroxydecanoyl-[acyl-carrier protein] | cytosol | 1.1.1.100, 2.3.1.-, 2.3.1.85 | 645462.11.peg.74 or 645462.11.peg.2571 or 645462.11.peg.1093 | -
3HAD100: 3-hydroxyacyl-[acyl-carrier-protein] dehydratase (n-C10:0) | (R)-3-Hydroxydecanoyl-[acyl-carrier protein] => H2O + trans-Dec-2-enoyl-[acyl-carrier protein] | cytosol | 2.3.1.-, 2.3.1.85, 2.3.1.86 | 645462.11.peg.143 | -
AACPS7: acyl-[acyl-carrier-protein] synthetase  (n-C12:0) | acyl carrier protein + ATP + laurate => Dodecanoyl-ACP (n-C12:0ACP) + AMP + Diphosphate | cytosol | 6.2.1. | - | -
3OAS140: 3-oxoacyl-[acyl-carrier-protein] synthase (n-C14:0) | H+ + Malonyl-[acyl-carrier protein] + Dodecanoyl-ACP (n-C12:0ACP) => acyl carrier protein + 3-Oxotetradecanoyl-[acyl-carrier protein] + CO2 | cytosol | 2.3.1.86 | 645462.11.peg.1089 and 645462.11.peg.1095 | -
3OAR140: 3-oxoacyl-[acyl-carrier-protein] reductase (n-C14:0) | H+ + NADPH + 3-Oxotetradecanoyl-[acyl-carrier protein] <=> NADP+ + (R)-3-Hydroxytetradecanoyl-[acyl-carrier protein] | cytosol | 1.1.1.100, 2.3.1.-, 2.3.1.85 | 645462.11.peg.74 or 645462.11.peg.2571 or 645462.11.peg.1093 | -
3HAD140: 3-hydroxyacyl-[acyl-carrier-protein] dehydratase (n-C14:0) | (R)-3-Hydroxytetradecanoyl-[acyl-carrier protein] => H2O + trans-Tetradec-2-enoyl-[acyl-carrier protein] | cytosol | 2.3.1.-, 2.3.1.85, 2.3.1.86 | 645462.11.peg.143 | -
3OAS10M11: 10-methyl-undecanoyl-ACPmalonyl-[acyl-carrier-protein] C-acyltransferase (decarboxylating) | H+ + Malonyl-[acyl-carrier protein] + 10-methyl-undecanoyl-ACP => acyl carrier protein + 12-methyl-3-oxo-tridecanoyl-ACP + CO2 | cytosol | - | 645462.11.peg.1089 and 645462.11.peg.1095 | -
3OAR12M13: 12-methyl-3-oxo-tridecanoyl-ACPNADP+ oxidoreductase | H+ + NADPH + 12-methyl-3-oxo-tridecanoyl-ACP <=> NADP+ + 12-methyl-3-hydroxy-tridecanoyl-ACP | cytosol | - | 645462.11.peg.74 or 645462.11.peg.2571 or 645462.11.peg.1093 | -
3HAD12M13: 12-methyl-3-hydroxy-tridecanoyl-ACP hydro-lyase | 12-methyl-3-hydroxy-tridecanoyl-ACP => H2O + 12-methyl-trans-tridec-2-enoyl-ACP | cytosol | - | 645462.11.peg.143 | -
3OAS120: 3-oxoacyl-[acyl-carrier-protein] synthase (n-C12:0) | H+ + Malonyl-[acyl-carrier protein] + Decanoyl-ACP (n-C10:0ACP) => acyl carrier protein + 3-Oxododecanoyl-[acyl-carrier protein] + CO2 | cytosol | 2.3.1.86 | 645462.11.peg.1089 and 645462.11.peg.1095 | -
3OAR120: 3-oxoacyl-[acyl-carrier-protein] reductase (n-C12:0) | H+ + NADPH + 3-Oxododecanoyl-[acyl-carrier protein] <=> NADP+ + (R)-3-Hydroxydodecanoyl-[acyl-carrier protein] | cytosol | 1.1.1.100, 2.3.1.-, 2.3.1.85 | 645462.11.peg.74 or 645462.11.peg.2571 or 645462.11.peg.1093 | -
3HAD120: 3-hydroxyacyl-[acyl-carrier-protein] dehydratase (n-C12:0) | (R)-3-Hydroxydodecanoyl-[acyl-carrier protein] => H2O + trans-Dodec-2-enoyl-[acyl-carrier protein] | cytosol | 2.3.1.-, 2.3.1.85, 2.3.1.86 | 645462.11.peg.143 | -
3OAS12M13: 12-methyl-tridecanoyl-ACPmalonyl-[acyl-carrier-protein] C-acyltransferase (decarboxylating) | H+ + Malonyl-[acyl-carrier protein] + 12-methyl-tridecanoyl-ACP => acyl carrier protein + 14-methyl-3-oxo-pentadecanoyl-ACP + CO2 | cytosol | - | 645462.11.peg.1089 and 645462.11.peg.1095 | -
3OAR14M15: 14-methyl-3-oxo-pentadecanoyl-ACPNADP+ oxidoreductase | H+ + NADPH + 14-methyl-3-oxo-pentadecanoyl-ACP <=> NADP+ + 14-methyl-3-hydroxy-pentadecanoyl-ACP | cytosol | - | 645462.11.peg.74 or 645462.11.peg.2571 or 645462.11.peg.1093 | -
3HAD14M15: 14-methyl-3-hydroxy-pentadecanoyl-ACP hydro-lyase | 14-methyl-3-hydroxy-pentadecanoyl-ACP => H2O + 14-methyl-trans-pentadec-2-enoyl-ACP | cytosol | - | 645462.11.peg.143 | -
3OAS160: 3-oxoacyl-[acyl-carrier-protein] synthase (n-C16:0) | H+ + Malonyl-[acyl-carrier protein] + Myristoyl-ACP (n-C14:0ACP) => acyl carrier protein + 3-Oxohexadecanoyl-[acyl-carrier protein] + CO2 | cytosol | 2.3.1.86 | 645462.11.peg.1089 and 645462.11.peg.1095 | -
3OAR160: 3-oxoacyl-[acyl-carrier-protein] reductase (n-C16:0) | H+ + NADPH + 3-Oxohexadecanoyl-[acyl-carrier protein] <=> NADP+ + R-3-hydroxypalmitoyl-[acyl-carrier protein] | cytosol | 1.1.1.100, 2.3.1.-, 2.3.1.85 | 645462.11.peg.74 or 645462.11.peg.2571 or 645462.11.peg.1093 | -
3HAD160: 3-hydroxyacyl-[acyl-carrier-protein] dehydratase (n-C16:0) | R-3-hydroxypalmitoyl-[acyl-carrier protein] => H2O + trans-Hexadec-2-enoyl-[acyl-carrier protein] | cytosol | 2.3.1.-, 2.3.1.85, 2.3.1.86 | 645462.11.peg.143 | -
3OAS180: 3-oxoacyl-[acyl-carrier-protein] synthase (n-C18:0) | H+ + Malonyl-[acyl-carrier protein] + Palmitoyl-ACP (n-C16:0ACP) => acyl carrier protein + 3-Oxooctadecanoyl-[acyl-carrier protein] + CO2 | cytosol | 2.3.1.41 | 645462.11.peg.1089 and 645462.11.peg.1095 | -
3OAR180: 3-oxoacyl-[acyl-carrier-protein] reductase (n-C18:0) | H+ + NADPH + 3-Oxooctadecanoyl-[acyl-carrier protein] <=> NADP+ + (R)-3-Hydroxyoctadecanoyl-[acyl-carrier protein] | cytosol | 1.1.1.100 | 645462.11.peg.74 or 645462.11.peg.2571 or 645462.11.peg.1093 | -
3HAD180: 3-hydroxyacyl-[acyl-carrier-protein] dehydratase (n-C18:0) | (R)-3-Hydroxyoctadecanoyl-[acyl-carrier protein] => H2O + trans-octadec-2-enoyl-[acyl-carrier protein] | cytosol | 2.3.1.-, 4.2.1.-, 4.2.1.61 | 645462.11.peg.143 | -
3OAS2M3: 2-methylpropionyl-ACPmalonyl-[acyl-carrier-protein] C-acyltransferase (decarboxylating) | H+ + Malonyl-[acyl-carrier protein] + 2-methylpropionyl-ACP,isobutyryl-ACP => acyl carrier protein + 4-methyl-3-oxo-pentanoyl-ACP + CO2 | cytosol | - | 645462.11.peg.1089 and 645462.11.peg.1095 | -
3OAR4M5: 4-methyl-3-oxo-pentanoyl-ACPNADP+ oxidoreductase | H+ + NADPH + 4-methyl-3-oxo-pentanoyl-ACP <=> NADP+ + 4-methyl-3-hydroxy-pentanoyl-ACP | cytosol | - | 645462.11.peg.74 or 645462.11.peg.2571 or 645462.11.peg.1093 | -
3HAD4M5: 4-methyl-3-hydroxy-pentanoyl-ACP hydro-lyase | 4-methyl-3-hydroxy-pentanoyl-ACP => H2O + 4-methyl-trans-pent-2-enoyl-ACP | cytosol | - | 645462.11.peg.143 | -
3OAS3M4: 3-methylbutanoyl-ACPmalonyl-[acyl-carrier-protein] C-acyltransferase (decarboxylating) | H+ + Malonyl-[acyl-carrier protein] + 3-methylbutanoyl-ACP,isovaleryl-ACP => acyl carrier protein + 5-methyl-3-oxo-hexanoyl-ACP + CO2 | cytosol | - | 645462.11.peg.1089 and 645462.11.peg.1095 | -
3OAR5M6: 5-methyl-3-oxo-hexanoyl-ACPNADP+ oxidoreductase | H+ + NADPH + 5-methyl-3-oxo-hexanoyl-ACP <=> NADP+ + 5-methyl-3-hydroxy-hexanoyl-ACP | cytosol | - | 645462.11.peg.74 or 645462.11.peg.2571 or 645462.11.peg.1093 | -
3HAD5M6: 5-methyl-3-hydroxy-hexanoyl-ACP hydro-lyase | 5-methyl-3-hydroxy-hexanoyl-ACP => H2O + 5-methyl-trans-hex-2-enoyl-ACP | cytosol | - | 645462.11.peg.143 | -
EAR5M6x: 5-methyl-trans-hex-2-enoyl-ACPNAD+ oxidoreductase (A-specific) | H+ + NADH + 5-methyl-trans-hex-2-enoyl-ACP => NAD+ + 5-methyl-hexanoyl-ACP | cytosol | - | - | -
3OAS5M6: 5-methyl-hexanoyl-ACPmalonyl-[acyl-carrier-protein] C-acyltransferase (decarboxylating) | H+ + Malonyl-[acyl-carrier protein] + 5-methyl-hexanoyl-ACP => acyl carrier protein + 7-methyl-3-oxo-octanoyl-ACP + CO2 | cytosol | - | 645462.11.peg.1089 and 645462.11.peg.1095 | -
3OAR7M8: 7-methyl-3-oxo-octanoyl-ACPNADP+ oxidoreductase | H+ + NADPH + 7-methyl-3-oxo-octanoyl-ACP <=> NADP+ + 7-methyl-3-hydroxy-octanoyl-ACP | cytosol | - | 645462.11.peg.74 or 645462.11.peg.2571 or 645462.11.peg.1093 | -
3HAD7M8: 7-methyl-3-hydroxy-octanoyl-ACP hydro-lyase | 7-methyl-3-hydroxy-octanoyl-ACP => H2O + 7-methyl-trans-oct-2-enoyl-ACP | cytosol | - | 645462.11.peg.143 | -
EAR7M8: 7mtoct2eACP[c][e]:nad[c]P+ oxidoreductase (A-specific) | H+ + NADPH + 7-methyl-trans-oct-2-enoyl-ACP => NADP+ + 7-methyl-octanoyl-ACP | cytosol | - | - | -
3OAS7M8: 7-methyl-octanoyl-ACPmalonyl-[acyl-carrier-protein] C-acyltransferase (decarboxylating) | H+ + Malonyl-[acyl-carrier protein] + 7-methyl-octanoyl-ACP => acyl carrier protein + 9-methyl-3-oxo-decanoyl-ACP + CO2 | cytosol | - | 645462.11.peg.1089 and 645462.11.peg.1095 | -
3OAR9M10: 9-methyl-3-oxo-decanoyl-ACPNADP+ oxidoreductase | H+ + NADPH + 9-methyl-3-oxo-decanoyl-ACP <=> NADP+ + 9-methyl-3-hydroxy-decanoyl-ACP | cytosol | - | 645462.11.peg.74 or 645462.11.peg.2571 or 645462.11.peg.1093 | -
3HAD9M10: 9-methyl-3-hydroxy-decanoyl-ACP hydro-lyase | 9-methyl-3-hydroxy-decanoyl-ACP => H2O + 9-methyl-trans-dec-2-enoyl-ACP | cytosol | - | 645462.11.peg.143 | -
EAR9M10: 9mtdec2eACP[c][e]:nad[c]P+ oxidoreductase (A-specific | H+ + NADPH + 9-methyl-trans-dec-2-enoyl-ACP => NADP+ + 9-methyl-decanoyl-ACP | cytosol | - | - | -
3OAS9M10: 9-methyl-decanoyl-ACPmalonyl-[acyl-carrier-protein] C-acyltransferase (decarboxylating) | H+ + Malonyl-[acyl-carrier protein] + 9-methyl-decanoyl-ACP => acyl carrier protein + 11-methyl-3-oxo-dodecanoyl-ACP + CO2 | cytosol | - | 645462.11.peg.1089 and 645462.11.peg.1095 | -
3OAR11M12: 11-methyl-3-oxo-dodecanoyl-ACPNADP+ oxidoreductase | H+ + NADPH + 11-methyl-3-oxo-dodecanoyl-ACP <=> NADP+ + 11-methyl-3-hydroxy-dodecanoyl-ACP | cytosol | - | 645462.11.peg.74 or 645462.11.peg.2571 or 645462.11.peg.1093 | -
3HAD11M12: 11-methyl-3-hydroxy-dodecanoyl-ACP hydro-lyase | 11-methyl-3-hydroxy-dodecanoyl-ACP => H2O + 11-methyl-trans-dodec-2-enoyl-ACP | cytosol | - | 645462.11.peg.143 | -
EAR11M12: 11mtddec2eACP[c][e]:nad[c]P+ oxidoreductase (A-specific) | H+ + NADPH + 11-methyl-trans-dodec-2-enoyl-ACP => NADP+ + 11-methyl-dodecanoyl-ACP | cytosol | - | - | -
3OAS11M12: 11-methyl-dodecanoyl-ACPmalonyl-[acyl-carrier-protein] C-acyltransferase (decarboxylating) | H+ + Malonyl-[acyl-carrier protein] + 11-methyl-dodecanoyl-ACP => acyl carrier protein + 13-methyl-3-oxo-tetra-decanoyl-ACP + CO2 | cytosol | - | 645462.11.peg.1089 and 645462.11.peg.1095 | -
3OAR13M14: 13-methyl-3-oxo-tetra-decanoyl-ACPNADP+ oxidoreductase | H+ + NADPH + 13-methyl-3-oxo-tetra-decanoyl-ACP <=> NADP+ + 13-methyl-3-hydroxy-tetra-decanoyl-ACP | cytosol | - | 645462.11.peg.74 or 645462.11.peg.2571 or 645462.11.peg.1093 | -
3HAD13M14: 13-methyl-3-hydroxy-tetra-decanoyl-ACP hydro-lyase | 13-methyl-3-hydroxy-tetra-decanoyl-ACP => H2O + 13-methyl-trans-tetra-dec-2-enoyl-ACP | cytosol | - | 645462.11.peg.143 | -
EAR13M14x: 13-methyl-trans-tetra-dec-2-enoyl-ACPNAD+ oxidoreductase (A-specific) | H+ + NADH + 13-methyl-trans-tetra-dec-2-enoyl-ACP => NAD+ + 13-methyl-tetra-decanoyl-ACP | cytosol | - | - | -
3OAS13M14: 13-methyl-tetra-decanoyl-ACPmalonyl-[acyl-carrier-protein] C-acyltransferase (decarboxylating) | H+ + Malonyl-[acyl-carrier protein] + 13-methyl-tetra-decanoyl-ACP => acyl carrier protein + 15-methyl-3-oxo-hexa-decanoyl-ACP + CO2 | cytosol | - | 645462.11.peg.1089 and 645462.11.peg.1095 | -
3OAR15M16: 15-methyl-3-oxo-hexa-decanoyl-ACPNADP+ oxidoreductase | H+ + NADPH + 15-methyl-3-oxo-hexa-decanoyl-ACP <=> NADP+ + 15-methyl-3-hydroxy-hexa-decanoyl-ACP | cytosol | - | 645462.11.peg.74 or 645462.11.peg.2571 or 645462.11.peg.1093 | -
3HAD15M16: 15-methyl-3-hydroxy-hexa-decanoyl-ACP hydro-lyase | 15-methyl-3-hydroxy-hexa-decanoyl-ACP => H2O + 15-methyl-trans-hexa-dec-2-enoyl-ACP | cytosol | - | 645462.11.peg.143 | -
EAR15M16x: 15-methyl-trans-hexa-dec-2-enoyl-ACPNAD+ oxidoreductase (A-specific) | H+ + NADH + 15-methyl-trans-hexa-dec-2-enoyl-ACP => NAD+ + 15-methyl-hexa-decanoyl-ACP | cytosol | - | - | -
3OAS4M3O6: 4-methyl-3-oxo-hexanoyl-ACPmalonyl-[acyl-carrier-protein] C-acyltransferase (decarboxylating) | H+ + 2-methylbutanoyl-ACP,2-methylbutyryl-ACP + Malonyl-[acyl-carrier protein] => acyl carrier protein + 4-methyl-3-oxo-hexanoyl-ACP + CO2 | cytosol | - | 645462.11.peg.1089 and 645462.11.peg.1095 | -
3OAR4M6: 4-methyl-3-oxo-hexanoyl-ACPNADP+ oxidoreductase | H+ + NADPH + 4-methyl-3-oxo-hexanoyl-ACP <=> NADP+ + 4-methyl-3-hydroxy-hexanoyl-ACP | cytosol | - | 645462.11.peg.74 or 645462.11.peg.2571 or 645462.11.peg.1093 | -
3HAD4M6: 4-methyl-3-hydroxy-hexanoyl-ACP hydro-lyase | 4-methyl-3-hydroxy-hexanoyl-ACP => H2O + 4-methyl-trans-hex-2-enoyl-ACP | cytosol | - | 645462.11.peg.143 | -
EAR4M6x: 4-methyl-trans-hex-2-enoyl-ACPNAD+ oxidoreductase (A-specific) | H+ + NADH + 4-methyl-trans-hex-2-enoyl-ACP => NAD+ + 4-methyl-hexanoyl-ACP | cytosol | - | - | -
3OAS4M6: 4-methyl-hexanoyl-ACPmalonyl-[acyl-carrier-protein] C-acyltransferase (decarboxylating) | H+ + Malonyl-[acyl-carrier protein] + 4-methyl-hexanoyl-ACP => acyl carrier protein + 6-methyl-3-oxo-octanoyl-ACP + CO2 | cytosol | - | 645462.11.peg.1089 and 645462.11.peg.1095 | -
3OAR6M8: 6-methyl-3-oxo-octanoyl-ACPNADP+ oxidoreductase | H+ + NADPH + 6-methyl-3-oxo-octanoyl-ACP <=> NADP+ + 6-methyl-3-hydroxy-octanoyl-ACP | cytosol | - | 645462.11.peg.74 or 645462.11.peg.2571 or 645462.11.peg.1093 | -
3HAD6M8: 6-methyl-3-hydroxy-octanoyl-ACP hydro-lyase | 6-methyl-3-hydroxy-octanoyl-ACP => H2O + 6-methyl-trans-oct-2-enoyl-ACP | cytosol | - | 645462.11.peg.143 | -
EAR6M8: 6mtoct2eACP[c][e]:nad[c]P+ oxidoreductase (A-specific) | H+ + NADPH + 6-methyl-trans-oct-2-enoyl-ACP => NADP+ + 6-methyl-octanoyl-ACP | cytosol | - | - | -
3OAS6M8: 6-methyl-octanoyl-ACPmalonyl-[acyl-carrier-protein] C-acyltransferase (decarboxylating) | H+ + Malonyl-[acyl-carrier protein] + 6-methyl-octanoyl-ACP => acyl carrier protein + 8-methyl-3-oxo-decanoyl-ACP + CO2 | cytosol | - | 645462.11.peg.1089 and 645462.11.peg.1095 | -
3OAR8M10: 8-methyl-3-oxo-decanoyl-ACPNADP+ oxidoreductase | H+ + NADPH + 8-methyl-3-oxo-decanoyl-ACP <=> NADP+ + 8-methyl-3-hydroxy-decanoyl-ACP | cytosol | - | 645462.11.peg.74 or 645462.11.peg.2571 or 645462.11.peg.1093 | -
3HAD8M10: 8-methyl-3-hydroxy-decanoyl-ACP hydro-lyase | 8-methyl-3-hydroxy-decanoyl-ACP => H2O + 8-methyl-trans-dec-2-enoyl-ACP | cytosol | - | 645462.11.peg.143 | -
EAR8M10: 8mtdec2eACP[c][e]:nad[c]P+ oxidoreductase (A-specific) | H+ + NADPH + 8-methyl-trans-dec-2-enoyl-ACP => NADP+ + 8-methyl-decanoyl-ACP | cytosol | - | - | -
3OAS8M10: 8-methyl-decanoyl-ACPmalonyl-[acyl-carrier-protein] C-acyltransferase (decarboxylating) | H+ + Malonyl-[acyl-carrier protein] + 8-methyl-decanoyl-ACP => acyl carrier protein + 10-methyl-3-oxo-dodecanoyl-ACP + CO2 | cytosol | - | 645462.11.peg.1089 and 645462.11.peg.1095 | -
3OAR10M12: 10-methyl-3-oxo-dodecanoyl-ACPNADP+ oxidoreductase | H+ + NADPH + 10-methyl-3-oxo-dodecanoyl-ACP <=> NADP+ + 10-methyl-3-hydroxy-dodecanoyl-ACP | cytosol | - | 645462.11.peg.74 or 645462.11.peg.2571 or 645462.11.peg.1093 | -
3HAD10M12: 10-methyl-3-hydroxy-dodecanoyl-ACP hydro-lyase | 10-methyl-3-hydroxy-dodecanoyl-ACP => H2O + 10-methyl-trans-dodec-2-enoyl-ACP | cytosol | - | 645462.11.peg.143 | -
EAR10M12x: 10-methyl-trans-dodec-2-enoyl-ACPNAD+ oxidoreductase (A-specific) | H+ + NADH + 10-methyl-trans-dodec-2-enoyl-ACP => NAD+ + 10-methyl-dodecanoyl-ACP | cytosol | - | - | -
3OAS10M12: 10-methyl-dodecanoyl-ACPmalonyl-[acyl-carrier-protein] C-acyltransferase (decarboxylating) | H+ + Malonyl-[acyl-carrier protein] + 10-methyl-dodecanoyl-ACP => acyl carrier protein + 12-methyl-3-oxo-tetra-decanoyl-ACP + CO2 | cytosol | - | 645462.11.peg.1089 and 645462.11.peg.1095 | -
3OAR12M14: 12-methyl-3-oxo-tetra-decanoyl-ACPNADP+ oxidoreductase | H+ + NADPH + 12-methyl-3-oxo-tetra-decanoyl-ACP <=> NADP+ + 12-methyl-3-hydroxy-tetra-decanoyl-ACP | cytosol | - | 645462.11.peg.74 or 645462.11.peg.2571 or 645462.11.peg.1093 | -
3HAD12M14: 12-methyl-3-hydroxy-tetra-decanoyl-ACP hydro-lyase | 12-methyl-3-hydroxy-tetra-decanoyl-ACP => H2O + 12-methyl-trans-tetra-dec-2-enoyl-ACP | cytosol | - | 645462.11.peg.143 | -
EAR12M14: 12mtmrs2eACP[c][e]:nad[c]P+ oxidoreductase (A-specific) | H+ + NADPH + 12-methyl-trans-tetra-dec-2-enoyl-ACP => NADP+ + 12-methyl-tetra-decanoyl-ACP | cytosol | - | - | -
3OAS12M14: 12-methyl-tetra-decanoyl-ACPmalonyl-[acyl-carrier-protein] C-acyltransferase (decarboxylating) | H+ + Malonyl-[acyl-carrier protein] + 12-methyl-tetra-decanoyl-ACP => acyl carrier protein + 14-methyl-3-oxo-hexa-decanoyl-ACP + CO2 | cytosol | - | 645462.11.peg.1089 and 645462.11.peg.1095 | -
3OAR14M16: 14-methyl-3-oxo-hexa-decanoyl-ACPNADP+ oxidoreductase | H+ + NADPH + 14-methyl-3-oxo-hexa-decanoyl-ACP <=> NADP+ + 14-methyl-3-hydroxy-hexa-decanoyl-ACP | cytosol | - | 645462.11.peg.74 or 645462.11.peg.2571 or 645462.11.peg.1093 | -
3HAD14M16: 14-methyl-3-hydroxy-hexa-decanoyl-ACP hydro-lyase | 14-methyl-3-hydroxy-hexa-decanoyl-ACP => H2O + 14-methyl-trans-hexa-dec-2-enoyl-ACP | cytosol | - | 645462.11.peg.143 | -
EAR14M16x: 14-methyl-trans-hexa-dec-2-enoyl-ACPNAD+ oxidoreductase (A-specific) | H+ + NADH + 14-methyl-trans-hexa-dec-2-enoyl-ACP => NAD+ + 14-methyl-hexa-decanoyl-ACP | cytosol | - | - | -
3OAS4M5: 4-methyl-pentanoyl-ACPmalonyl-[acyl-carrier-protein] C-acyltransferase (decarboxylating) | H+ + Malonyl-[acyl-carrier protein] + 4-methyl-pentanoyl-ACP => acyl carrier protein + 6-methyl-3-oxo-heptanoyl-ACP + CO2 | cytosol | - | 645462.11.peg.1089 and 645462.11.peg.1095 | -
3OAR6M7: 6-methyl-3-oxo-heptanoyl-ACPNADP+ oxidoreductase | H+ + NADPH + 6-methyl-3-oxo-heptanoyl-ACP <=> NADP+ + 6-methyl-3-hydroxy-heptanoyl-ACP | cytosol | - | 645462.11.peg.74 or 645462.11.peg.2571 or 645462.11.peg.1093 | -
3HAD6M7: 6-methyl-3-hydroxy-heptanoyl-ACP hydro-lyase | 6-methyl-3-hydroxy-heptanoyl-ACP => H2O + 6-methyl-trans-hept-2-enoyl-ACP | cytosol | - | 645462.11.peg.143 | -
3OAS60: 3-oxoacyl-[acyl-carrier-protein] synthase (n-C6:0) | H+ + Malonyl-[acyl-carrier protein] + Butyryl-ACP (n-C4:0ACP) => acyl carrier protein + 3-Oxohexanoyl-[acyl-carrier protein] + CO2 | cytosol | 2.3.1.86 | 645462.11.peg.1089 and 645462.11.peg.1095 | -
3OAR60: 3-oxoacyl-[acyl-carrier-protein] reductase (n-C6:0) | H+ + NADPH + 3-Oxohexanoyl-[acyl-carrier protein] <=> NADP+ + (R)-3-Hydroxyhexanoyl-[acyl-carrier protein] | cytosol | 1.1.1.100, 2.3.1.-, 2.3.1.85 | 645462.11.peg.74 or 645462.11.peg.2571 or 645462.11.peg.1093 | -
3HAD60: 3-hydroxyacyl-[acyl-carrier-protein] dehydratase (n-C6:0) | (R)-3-Hydroxyhexanoyl-[acyl-carrier protein] => H2O + trans-Hex-2-enoyl-[acyl-carrier protein] | cytosol | 2.3.1.-, 2.3.1.85, 2.3.1.86 | 645462.11.peg.143 | -
3OAS6M7: 6-methyl-heptanoyl-ACPmalonyl-[acyl-carrier-protein] C-acyltransferase (decarboxylating) | H+ + Malonyl-[acyl-carrier protein] + 6-methyl-heptanoyl-ACP => acyl carrier protein + 8-methyl-3-oxo-nonanoyl-ACP + CO2 | cytosol | - | 645462.11.peg.1089 and 645462.11.peg.1095 | -
3OAR8M9: 8-methyl-3-oxo-nonanoyl-ACPNADP+ oxidoreductase | H+ + NADPH + 8-methyl-3-oxo-nonanoyl-ACP <=> NADP+ + 8-methyl-3-hydroxy-nonanoyl-ACP | cytosol | - | 645462.11.peg.74 or 645462.11.peg.2571 or 645462.11.peg.1093 | -
3HAD8M9: 8-methyl-3-hydroxy-nonanoyl-ACP hydro-lyase | 8-methyl-3-hydroxy-nonanoyl-ACP => H2O + 8-methyl-trans-non-2-enoyl-ACP | cytosol | - | 645462.11.peg.143 | -
3OAS80: 3-oxoacyl-[acyl-carrier-protein] synthase (n-C8:0) | H+ + Malonyl-[acyl-carrier protein] + Hexanoyl-ACP (n-C6:0ACP) => acyl carrier protein + 3-Oxooctanoyl-[acyl-carrier protein] + CO2 | cytosol | 2.3.1.86 | 645462.11.peg.1089 and 645462.11.peg.1095 | -
3OAR80: 3-oxoacyl-[acyl-carrier-protein] reductase (n-C8:0) | H+ + NADPH + 3-Oxooctanoyl-[acyl-carrier protein] <=> NADP+ + (R)-3-Hydroxyoctanoyl-[acyl-carrier protein] | cytosol | 1.1.1.100, 2.3.1.-, 2.3.1.85 | 645462.11.peg.74 or 645462.11.peg.2571 or 645462.11.peg.1093 | -
3HAD80: 3-hydroxyacyl-[acyl-carrier-protein] dehydratase (n-C8:0) | (R)-3-Hydroxyoctanoyl-[acyl-carrier protein] => H2O + trans-Oct-2-enoyl-[acyl-carrier protein] | cytosol | 2.3.1.-, 2.3.1.85, 2.3.1.86 | 645462.11.peg.143 | -
3OAS8M9: 8-methyl-nonanoyl-ACPmalonyl-[acyl-carrier-protein] C-acyltransferase (decarboxylating) | H+ + Malonyl-[acyl-carrier protein] + 8-methyl-nonanoyl-ACP => acyl carrier protein + 10-methyl-3-oxo-undecanoyl-ACP + CO2 | cytosol | - | 645462.11.peg.1089 and 645462.11.peg.1095 | -
3OAR10M11: 10-methyl-3-oxo-undecanoyl-ACPNADP+ oxidoreductase | H+ + NADPH + 10-methyl-3-oxo-undecanoyl-ACP <=> NADP+ + 10-methyl-3-hydroxy-undecanoyl-ACP | cytosol | - | 645462.11.peg.74 or 645462.11.peg.2571 or 645462.11.peg.1093 | -
3HAD10M11: 10-methyl-3-hydroxy-undecanoyl-ACP hydro-lyase | 10-methyl-3-hydroxy-undecanoyl-ACP => H2O + 10-methyl-trans-undec-2-enoyl-ACP | cytosol | - | 645462.11.peg.143 | -
ECOAH12: 3-hydroxyacyl-CoA dehydratase (3-hydroxyisobutyryl-CoA) | H2O + 2-Methylprop-2-enoyl-CoA => (S)-3-Hydroxyisobutyryl-CoA | cytosol | 4.2.1.17 | - | -
ECOAH1R: 3-hydroxyacyl-CoA ((R)-3-hydroxybutanoyl-CoA) | (R)-3-hydroxybutanoyl-CoA(4-) <=> H2O + crotonoyl-CoA(4-) | cytosol | - | 645462.11.peg.983 or 645462.11.peg.794 | -
ECOAH9: 2-Methylprop-2-enoyl-CoA (2-Methylbut-2-enoyl-CoA) | H2O + 2-methylcrotonoyl-CoA(4-) <=> (2S,3S)-3-hydroxy-2-methylbutanoyl-CoA(4-) | cytosol | - | - | -
HACD9: 3-hydroxyacyl-CoA dehydrogenase (2-Methylacetoacetyl-CoA) | NAD+ + (2S,3S)-3-hydroxy-2-methylbutanoyl-CoA(4-) <=> H+ + NADH + 2-methylacetoacetyl-CoA(4-) | cytosol | 1.1.1.178, 1.1.1.35 | - | -
HACD1: 3-hydroxyacyl-CoA dehydrogenase (acetoacetyl-CoA) | H+ + NADH + Acetoacetyl-CoA <=> NAD+ + (S)-3-hydroxybutanoyl-CoA(4-) | cytosol | 1.1.1.35 | - | -
KAS14: beta-ketoacyl-ACP synthase | H+ + Malonyl-[acyl-carrier protein] + Acetyl-ACP => acyl carrier protein + Acetoacetyl-ACP + CO2 | cytosol | 2.3.1.-, 2.3.1.179, 2.3.1.180 | 645462.11.peg.1089 and 645462.11.peg.1095 | -
3OAR40: 3-oxoacyl-[acyl-carrier-protein] reductase (n-C4:0) | H+ + NADPH + Acetoacetyl-ACP <=> NADP+ + (3R)-3-Hydroxyacyl-[acyl-carrier protein] | cytosol | 1.1.1.100 | 645462.11.peg.74 or 645462.11.peg.2571 or 645462.11.peg.1093 | -
3HAD40: 3-hydroxyacyl-[acyl-carrier-protein] dehydratase (n-C4:0) | (3R)-3-Hydroxyacyl-[acyl-carrier protein] => H2O + But-2-enoyl-[acyl-carrier protein] | cytosol | 4.2.1.58 | 645462.11.peg.143 | -
KAS_HP: 3-hydroxy-palmetoyl-ACP synthesis | 2 H+ + NADPH + Malonyl-[acyl-carrier protein] + Myristoyl-ACP (n-C14:0ACP) => NADP+ + acyl carrier protein + R-3-hydroxypalmitoyl-[acyl-carrier protein] + CO2 | cytosol | - | - | -

Genes: 645462.11.peg.143, 645462.11.peg.74, 645462.11.peg.2571, 645462.11.peg.1093, 645462.11.peg.1089, 645462.11.peg.1095, 645462.11.peg.983, 645462.11.peg.794